Model Exported from COBRA Toolbox (hongzhonglu/yeast_GEM_multi_omics_analysis): Transport [erm, vm]
Organism: Saccharomyces cerevisiae S288C
40 reactions.

reaction | equation | compartment | EC | gene rule | PMID
r_3829: phosphatidate (1-16:0, 2-16:1) transport, ER membrane-vacuolar membrane | phosphatidate (1-16:0, 2-16:1) (s_2954) <=> phosphatidate (1-16:0, 2-16:1) (s_2975) | cytoplasm | - | - | -
r_3830: phosphatidate (1-16:1, 2-16:1) transport, ER membrane-vacuolar membrane | phosphatidate (1-16:1, 2-16:1) (s_2956) <=> phosphatidate (1-16:1, 2-16:1) (s_2981) | cytoplasm | - | - | -
r_3831: phosphatidate (1-18:0, 2-16:1) transport, ER membrane-vacuolar membrane | phosphatidate (1-18:0, 2-16:1) (s_2958) <=> phosphatidate (1-18:0, 2-16:1) (s_2985) | cytoplasm | - | - | -
r_3832: phosphatidate (1-18:1, 2-16:1) transport, ER membrane-vacuolar membrane | phosphatidate (1-18:1, 2-16:1) (s_2960) <=> phosphatidate (1-18:1, 2-16:1) (s_2989) | cytoplasm | - | - | -
r_3833: phosphatidate (1-16:0, 2-18:1) transport, ER membrane-vacuolar membrane | phosphatidate (1-16:0, 2-18:1) (s_2955) <=> phosphatidate (1-16:0, 2-18:1) (s_2979) | cytoplasm | - | - | -
r_3834: phosphatidate (1-16:1, 2-18:1) transport, ER membrane-vacuolar membrane | phosphatidate (1-16:1, 2-18:1) (s_2957) <=> phosphatidate (1-16:1, 2-18:1) (s_2983) | cytoplasm | - | - | -
r_3835: phosphatidate (1-18:0, 2-18:1) transport, ER membrane-vacuolar membrane | phosphatidate (1-18:0, 2-18:1) (s_2959) <=> phosphatidate (1-18:0, 2-18:1) (s_2987) | cytoplasm | - | - | -
r_3836: phosphatidate (1-18:1, 2-18:1) transport, ER membrane-vacuolar membrane | phosphatidate (1-18:1, 2-18:1) (s_2961) <=> phosphatidate (1-18:1, 2-18:1) (s_2991) | cytoplasm | - | - | -
r_3837: 1-phosphatidyl-1D-myo-inositol (1-16:0, 2-16:1) transport, ER membrane-vacuolar membrane | 1-phosphatidyl-1D-myo-inositol (1-16:0, 2-16:1) (s_3118) <=> 1-phosphatidyl-1D-myo-inositol (1-16:0, 2-16:1) (s_3340) | cytoplasm | - | - | -
r_3838: 1-phosphatidyl-1D-myo-inositol (1-16:1, 2-16:1) transport, ER membrane-vacuolar membrane | 1-phosphatidyl-1D-myo-inositol (1-16:1, 2-16:1) (s_3119) <=> 1-phosphatidyl-1D-myo-inositol (1-16:1, 2-16:1) (s_3344) | cytoplasm | - | - | -
r_3839: 1-phosphatidyl-1D-myo-inositol (1-18:0, 2-16:1) transport, ER membrane-vacuolar membrane | 1-phosphatidyl-1D-myo-inositol (1-18:0, 2-16:1) (s_3120) <=> 1-phosphatidyl-1D-myo-inositol (1-18:0, 2-16:1) (s_3346) | cytoplasm | - | - | -
r_3840: 1-phosphatidyl-1D-myo-inositol (1-18:1, 2-16:1) transport, ER membrane-vacuolar membrane | 1-phosphatidyl-1D-myo-inositol (1-18:1, 2-16:1) (s_3121) <=> 1-phosphatidyl-1D-myo-inositol (1-18:1, 2-16:1) (s_3348) | cytoplasm | - | - | -
r_3841: 1-phosphatidyl-1D-myo-inositol (1-16:0, 2-18:1) transport, ER membrane-vacuolar membrane | 1-phosphatidyl-1D-myo-inositol (1-16:0, 2-18:1) (s_3122) <=> 1-phosphatidyl-1D-myo-inositol (1-16:0, 2-18:1) (s_3350) | cytoplasm | - | - | -
r_3842: 1-phosphatidyl-1D-myo-inositol (1-16:1, 2-18:1) transport, ER membrane-vacuolar membrane | 1-phosphatidyl-1D-myo-inositol (1-16:1, 2-18:1) (s_3123) <=> 1-phosphatidyl-1D-myo-inositol (1-16:1, 2-18:1) (s_3352) | cytoplasm | - | - | -
r_3843: 1-phosphatidyl-1D-myo-inositol (1-18:0, 2-18:1) transport, ER membrane-vacuolar membrane | 1-phosphatidyl-1D-myo-inositol (1-18:0, 2-18:1) (s_3124) <=> 1-phosphatidyl-1D-myo-inositol (1-18:0, 2-18:1) (s_3354) | cytoplasm | - | - | -
r_3844: 1-phosphatidyl-1D-myo-inositol (1-18:1, 2-18:1) transport, ER membrane-vacuolar membrane | 1-phosphatidyl-1D-myo-inositol (1-18:1, 2-18:1) (s_3125) <=> 1-phosphatidyl-1D-myo-inositol (1-18:1, 2-18:1) (s_3356) | cytoplasm | - | - | -
r_3845: phosphatidyl-L-serine (1-16:0, 2-16:1) transport, ER membrane-vacuolar membrane | phosphatidyl-L-serine (1-16:0, 2-16:1) (s_3109) <=> phosphatidyl-L-serine (1-16:0, 2-16:1) (s_3163) | cytoplasm | - | - | -
r_3846: phosphatidyl-L-serine (1-16:1, 2-16:1) transport, ER membrane-vacuolar membrane | phosphatidyl-L-serine (1-16:1, 2-16:1) (s_3110) <=> phosphatidyl-L-serine (1-16:1, 2-16:1) (s_3167) | cytoplasm | - | - | -
r_3847: phosphatidyl-L-serine (1-18:0, 2-16:1) transport, ER membrane-vacuolar membrane | phosphatidyl-L-serine (1-18:0, 2-16:1) (s_3111) <=> phosphatidyl-L-serine (1-18:0, 2-16:1) (s_3169) | cytoplasm | - | - | -
r_3848: phosphatidyl-L-serine (1-18:1, 2-16:1) transport, ER membrane-vacuolar membrane | phosphatidyl-L-serine (1-18:1, 2-16:1) (s_3112) <=> phosphatidyl-L-serine (1-18:1, 2-16:1) (s_3171) | cytoplasm | - | - | -
r_3849: phosphatidyl-L-serine (1-16:0, 2-18:1) transport, ER membrane-vacuolar membrane | phosphatidyl-L-serine (1-16:0, 2-18:1) (s_3113) <=> phosphatidyl-L-serine (1-16:0, 2-18:1) (s_3173) | cytoplasm | - | - | -
r_3850: phosphatidyl-L-serine (1-16:1, 2-18:1) transport, ER membrane-vacuolar membrane | phosphatidyl-L-serine (1-16:1, 2-18:1) (s_3114) <=> phosphatidyl-L-serine (1-16:1, 2-18:1) (s_3175) | cytoplasm | - | - | -
r_3851: phosphatidyl-L-serine (1-18:0, 2-18:1) transport, ER membrane-vacuolar membrane | phosphatidyl-L-serine (1-18:0, 2-18:1) (s_3115) <=> phosphatidyl-L-serine (1-18:0, 2-18:1) (s_3177) | cytoplasm | - | - | -
r_3852: phosphatidyl-L-serine (1-18:1, 2-18:1) transport, ER membrane-vacuolar membrane | phosphatidyl-L-serine (1-18:1, 2-18:1) (s_3116) <=> phosphatidyl-L-serine (1-18:1, 2-18:1) (s_3179) | cytoplasm | - | - | -
r_3853: phosphatidylethanolamine (1-16:0, 2-16:1) transport, vacuolar membrane-ER membrane | phosphatidylethanolamine (1-16:0, 2-16:1) (s_3166) <=> phosphatidylethanolamine (1-16:0, 2-16:1) (s_3181) | cytoplasm | - | - | -
r_3854: phosphatidylethanolamine (1-16:1, 2-16:1) transport, vacuolar membrane-ER membrane | phosphatidylethanolamine (1-16:1, 2-16:1) (s_3168) <=> phosphatidylethanolamine (1-16:1, 2-16:1) (s_3185) | cytoplasm | - | - | -
r_3855: phosphatidylethanolamine (1-18:0, 2-16:1) transport, vacuolar membrane-ER membrane | phosphatidylethanolamine (1-18:0, 2-16:1) (s_3170) <=> phosphatidylethanolamine (1-18:0, 2-16:1) (s_3187) | cytoplasm | - | - | -
r_3856: phosphatidylethanolamine (1-18:1, 2-16:1) transport, vacuolar membrane-ER membrane | phosphatidylethanolamine (1-18:1, 2-16:1) (s_3172) <=> phosphatidylethanolamine (1-18:1, 2-16:1) (s_3189) | cytoplasm | - | - | -
r_3857: phosphatidylethanolamine (1-16:0, 2-18:1) transport, vacuolar membrane-ER membrane | phosphatidylethanolamine (1-16:0, 2-18:1) (s_3174) <=> phosphatidylethanolamine (1-16:0, 2-18:1) (s_3191) | cytoplasm | - | - | -
r_3858: phosphatidylethanolamine (1-16:1, 2-18:1) transport, vacuolar membrane-ER membrane | phosphatidylethanolamine (1-16:1, 2-18:1) (s_3176) <=> phosphatidylethanolamine (1-16:1, 2-18:1) (s_3193) | cytoplasm | - | - | -
r_3859: phosphatidylethanolamine (1-18:0, 2-18:1) transport, vacuolar membrane-ER membrane | phosphatidylethanolamine (1-18:0, 2-18:1) (s_3178) <=> phosphatidylethanolamine (1-18:0, 2-18:1) (s_3195) | cytoplasm | - | - | -
r_3860: phosphatidylethanolamine (1-18:1, 2-18:1) transport, vacuolar membrane-ER membrane | phosphatidylethanolamine (1-18:1, 2-18:1) (s_3180) <=> phosphatidylethanolamine (1-18:1, 2-18:1) (s_3197) | cytoplasm | - | - | -
r_3861: 1-phosphatidyl-1D-myo-inositol 3-phosphate (1-16:0, 2-16:1) transport, vacuolar membrane-ER membrane | 1-phosphatidyl-1D-myo-inositol 3-phosphate (1-16:0, 2-16:1) (s_3392) <=> 1-phosphatidyl-1D-myo-inositol 3-phosphate (1-16:0, 2-16:1) (s_3560) | cytoplasm | - | - | -
r_3862: 1-phosphatidyl-1D-myo-inositol 3-phosphate (1-16:1, 2-16:1) transport, vacuolar membrane-ER membrane | 1-phosphatidyl-1D-myo-inositol 3-phosphate (1-16:1, 2-16:1) (s_3393) <=> 1-phosphatidyl-1D-myo-inositol 3-phosphate (1-16:1, 2-16:1) (s_3561) | cytoplasm | - | - | -
r_3863: 1-phosphatidyl-1D-myo-inositol 3-phosphate (1-18:0, 2-16:1) transport, vacuolar membrane-ER membrane | 1-phosphatidyl-1D-myo-inositol 3-phosphate (1-18:0, 2-16:1) (s_3394) <=> 1-phosphatidyl-1D-myo-inositol 3-phosphate (1-18:0, 2-16:1) (s_3562) | cytoplasm | - | - | -
r_3864: 1-phosphatidyl-1D-myo-inositol 3-phosphate (1-18:1, 2-16:1) transport, vacuolar membrane-ER membrane | 1-phosphatidyl-1D-myo-inositol 3-phosphate (1-18:1, 2-16:1) (s_3395) <=> 1-phosphatidyl-1D-myo-inositol 3-phosphate (1-18:1, 2-16:1) (s_3563) | cytoplasm | - | - | -
r_3865: 1-phosphatidyl-1D-myo-inositol 3-phosphate (1-16:0, 2-18:1) transport, vacuolar membrane-ER membrane | 1-phosphatidyl-1D-myo-inositol 3-phosphate (1-16:0, 2-18:1) (s_3396) <=> 1-phosphatidyl-1D-myo-inositol 3-phosphate (1-16:0, 2-18:1) (s_3564) | cytoplasm | - | - | -
r_3866: 1-phosphatidyl-1D-myo-inositol 3-phosphate (1-16:1, 2-18:1) transport, vacuolar membrane-ER membrane | 1-phosphatidyl-1D-myo-inositol 3-phosphate (1-16:1, 2-18:1) (s_3397) <=> 1-phosphatidyl-1D-myo-inositol 3-phosphate (1-16:1, 2-18:1) (s_3565) | cytoplasm | - | - | -
r_3867: 1-phosphatidyl-1D-myo-inositol 3-phosphate (1-18:0, 2-18:1) transport, vacuolar membrane-ER membrane | 1-phosphatidyl-1D-myo-inositol 3-phosphate (1-18:0, 2-18:1) (s_3398) <=> 1-phosphatidyl-1D-myo-inositol 3-phosphate (1-18:0, 2-18:1) (s_3566) | cytoplasm | - | - | -
r_3868: 1-phosphatidyl-1D-myo-inositol 3-phosphate (1-18:1, 2-18:1) transport, vacuolar membrane-ER membrane | 1-phosphatidyl-1D-myo-inositol 3-phosphate (1-18:1, 2-18:1) (s_3399) <=> 1-phosphatidyl-1D-myo-inositol 3-phosphate (1-18:1, 2-18:1) (s_3567) | cytoplasm | - | - | -